One subsystem of Rectum.out.p_ctg.gfa.seq.fa.len.linear.fa.bin.313 (ParkinsonLab/ChickenGIT_modeling), a genome-scale metabolic model of an organism or community that the file does not name: 13 reactions and 5 genes.

- CTP + 2-C-methyl-D-erythritol4-phosphate <=> PPi + 4--cytidine5-diphospho-2-C-methyl-D-erythritol in the cytosol. CTP: 2-C-Methyl-D-erythritol 4-phosphate cytidylyltransferase (EC 2.7.7.60), no gene assigned.
- ATP + 4--cytidine5-diphospho-2-C-methyl-D-erythritol => ADP + H+ + 2-phospho-4--cytidine5-diphospho-2-C-methyl-D-erythritol in the cytosol. ATP:4-(Cytidine 5'-diphospho)-2-C-methyl-D-erythritol 2-phosphotransferase (EC 2.7.1.148), no gene assigned.
- 2-phospho-4--cytidine5-diphospho-2-C-methyl-D-erythritol => CMP + 2-C-methyl-D-erythritol2-4-cyclodiphosphate in the cytosol. 2-Phospho-4-(cytidine 5'-diphospho)-2-C-methyl-D-erythritol CMP-lyase (cyclizing) (EC 4.6.1.12), encoded by Rectum_out_p_ctg_gfa_seq_fa_len_linear_f_486669_487136.
- H+ + NADH + 2-C-methyl-D-erythritol2-4-cyclodiphosphate => H2O + NAD + 1-Hydroxy-2-methyl-2-butenyl 4-diphosphate in the cytosol. 2C-methyl-D-erythritol 2,4 cyclodiphosphate dehydratase (EC 1.17.7.3), encoded by Rectum_out_p_ctg_gfa_seq_fa_len_linear_f_1382959_1381928.
- H+ + NADPH + 1-Hydroxy-2-methyl-2-butenyl 4-diphosphate => H2O + NADP + Isopentenyldiphosphate in the cytosol. isopentenyl-diphosphate:NAD(P)+ oxidoreductase (EC 1.17.7.4, 1.17.1.2), encoded by Rectum_out_p_ctg_gfa_seq_fa_len_linear_f_1379222_1378365.
- Isopentenyldiphosphate <=> DMAPP in the cytosol. Isopentenyl-diphosphate delta3-delta2-isomerase (EC 5.3.3.2), no gene assigned.
- H2O + NAD + DMAPP => H+ + NADH + 1-Hydroxy-2-methyl-2-butenyl 4-diphosphate in the cytosol. 1-hydroxy-2-methyl-2-(E)-butenyl 4-diphosphate reductase (dmpp) (EC 1.17.7.4, 1.17.1.2), encoded by Rectum_out_p_ctg_gfa_seq_fa_len_linear_f_1379222_1378365.
- H+ + NADPH + 1-Hydroxy-2-methyl-2-butenyl 4-diphosphate => H2O + NADP + DMAPP in the cytosol. dimethyallyl diphosphate:NADP+ oxidoreductase (EC 1.17.7.4, 1.17.1.2), encoded by Rectum_out_p_ctg_gfa_seq_fa_len_linear_f_1379222_1378365.
- H+ + NADH + 1-Hydroxy-2-methyl-2-butenyl 4-diphosphate => H2O + NAD + Isopentenyldiphosphate in the cytosol. isopentenyl-diphosphate:NAD+ oxidoreductase (EC 1.17.7.4, 1.17.1.2), encoded by Rectum_out_p_ctg_gfa_seq_fa_len_linear_f_1379222_1378365.
- 2 H+ + 2-C-methyl-D-erythritol2-4-cyclodiphosphate + 2 Reducedferredoxin => H2O + 1-Hydroxy-2-methyl-2-butenyl 4-diphosphate + 2 Oxidizedferredoxin in the cytosol. (E)-4-hydroxy-3-methylbut-2-enyl-diphosphate synthase (EC 1.17.7.3), encoded by Rectum_out_p_ctg_gfa_seq_fa_len_linear_f_1382959_1381928.
- H+ + Pyruvate + Glyceraldehyde3-phosphate => CO2 + 1-deoxy-D-xylulose5-phosphate in the cytosol. 1-Deoxy-D-xylulose-5-phosphate pyruvate-lyase (carboxylating) (EC 2.2.1.7, 4.1.3.37), encoded by Rectum_out_p_ctg_gfa_seq_fa_len_linear_f_1424809_1422986.
- NADP + 2-C-methyl-D-erythritol4-phosphate <=> H+ + NADPH + 1-deoxy-D-xylulose5-phosphate in the cytosol. 1-Deoxy-D-xylulose-5-phosphate isomeroreductase (EC 1.1.1.267), encoded by Rectum_out_p_ctg_gfa_seq_fa_len_linear_f_1291038_1292171.
- Isopentenyl phosphate <=> DMAP in the cytosol. Isopentenyl phosphate isomerase (EC 5.3.3.2), no gene assigned.

Subsystem: methylerythritol phosphate pathway I